AL1 (cdanielmachado/yeast_36_strains): Exchange and demand reactions
Organism: Saccharomyces cerevisiae S288C
164 reactions.

Boundary reactions, extracellular space, leaves the system: 1 3 beta D Glucan; 2 Hydroxybutyrate; 2 methylbutyl acetate; 2 methylbutyraldehyde; 2 methyl 1 butanol; 2 methylpropanal; 2 phenylethanol; 3-Carboxy-3-hydroxy-4-methylpentanoate; 3 Methylbutanal; (S)-3-Methyl-2-oxopentanoate; 4-Aminobutanoate; 5-Amino-4-oxopentanoate; 8-Amino-7-oxononanoate; N N bisformyl dityrosine; L Arabinitol; Acetate; Acetaldehyde; Acetic ester; Adenine; Adenosine; 2-Oxoglutarate; L-Alanine; Allantoin; Allantoate; S-Adenosyl-L-methionine; D Arabinose; L-Arabinose; L-Arginine; L-Asparagine; L-Aspartate; R R 2 3 Butanediol; Choline; Citrate; CO2; L-Carnitine; Cytosine; L-Cysteine; Cytidine; Deoxyadenosine; 7,8-Diaminononanoate; Decanoate (n-C10:0); Deoxycytidine; Dodecanoate (n-C12:0); Deoxyguanosine; Deoxyinosine; DTTP; Deoxyuridine; Episterol; Episterol ester yeast specific; Ergosterol; Ergosterol ester yeast specific; Ethanolamine; Ethanol; Fecosterol; Fecosterol ester yeast specific; FMN; Formate; D-Fructose; Fumarate; Sn-Glycero-3-phosphocholine; Sn-Glycero-3-phospho-1-inositol; D-Galactose; D-Galacturonate; D-Glucosamine 6-phosphate; Glycolaldehyde; L-Glutamine; L-Glutamate; Glyoxylate; Glycine; Glycerol; Guanosine; Oxidized glutathione; Reduced glutathione; Guanine; Hexadecanoate (n-C16:0); Hexadecenoate (n-C16:1); Hexacosanoate n C260; L-Histidine; Hypoxanthine; Isoamyl acetate; Isoamyl alcohol; Isobutyl acetate; Isobutyl alcohol; Indole 3 acetaldehyde; L-Isoleucine; Indole 3 ethanol; Inosine; D-Lactate; L-Lactate; Lanosterol; Lanosterol ester yeast specific; L-Leucine; L-Lysine; L-Malate; Maltose; D-Mannose; Melibiose; L-Methionine; S-Methyl-L-methionine; Nicotinamide adenine dinucleotide phosphate; NMN; Oxaloacetate; Octadecanoate (n-C18:0); Octadecenoate (n-C18:1); Octadecadienoate n C182; Ornithine; Phenylacetaldehyde; Adenosine 3',5'-bisphosphate; Phosphatidylcholine yeast specific; Pectin; Peptide; L-Phenylalanine; Phenethyl acetate; L-Proline; Phosphatidyl 1D myo inositol yeast specific; Putrescine; Pyruvate; D-Ribose; Riboflavin; D-Sorbitol; L Sorbitol; L-Serine; Sulfite; Spermidine; Spermine; L Sorbose; Succinate; Sucrose; Taurine; Thiamin monophosphate; Thiamine diphosphate; L-Threonine; Thymine; Thymidine; Trehalose; L-Tryptophan; Tetradecanoate (n-C14:0); L-Tyrosine; Uracil; Urea; Uridine; L-Valine; Xanthine; Xanthosine; D-Xylose; Xylitol; Zymosterol; Zymosterol ester yeast specific.

Boundary reactions, extracellular space, both ways: 4-Aminobenzoate; Biotin; Fe2+; D-Glucose; H2O; H+; Myo-Inositol; Potassium; Sodium; Nicotinate; Ammonium; O2; Phosphate; (R)-Pantothenate; Sulfate; Thiamin.